One subsystem of SRR9219923.asm1 (Gibbons-Lab/2021_microbiome_course_data), a genome-scale metabolic model of an organism or community that the file does not name: 5 reactions and 7 genes.
The model file names no subsystems; reactions are grouped by the subsystem or pathway that their identifiers have in BiGG, VMH, KEGG or MetaCyc, so a group may be only a fragment of its pathway.

1. CELLBpts_2
   Cellobiose [extracellular space] + 2 H+ [cytosol] + Phosphoenolpyruvate [cytosol] → Cellobiose 6 phosphate C12H21O14P [cytosol] + Pyruvate [cytosol]
   Genes: k141_22_17 or (k141_22_16 and k141_22_17 and k141_22_18)

2. DACHpts
   Diacetylchitobiose [extracellular space] + Phosphoenolpyruvate [cytosol] → Diacetylchitobiose-6-phosphate [cytosol] + Pyruvate [cytosol]
   Genes: k141_22_17

3. GLCADpts
   Alpha D-glucose [extracellular space] + Phosphoenolpyruvate [cytosol] → Alpha-D-glucose 6 phosphate [cytosol] + Pyruvate [cytosol]
   Genes: k141_87_71

4. D-sorbitol transport via PEP:Pyr PTS
   Phosphoenolpyruvate [cytosol] + D-Sorbitol [extracellular space] → Pyruvate [cytosol] + D-Sorbitol 6-phosphate [cytosol]
   Genes: k141_252_42 and k141_295_76

5. TGTpts
   Phosphoenolpyruvate [cytosol] + Tagatose [extracellular space] → Pyruvate [cytosol] + D-Tagatose 6-phosphate [cytosol]
   Genes: k141_265_7

Subsystem: PEP-dependent transporter